AGORA2 Pseudomonas aeruginosa 213BR: Galactose metabolism
Organism: Pseudomonas aeruginosa 213BR
3 reactions and 8 genes.
Reactions are grouped by the subsystem they have in other AGORA2 strains.

reaction | equation | compartment | EC | gene rule | PMID
DDPGALA: 2-dehydro-3-deoxy-6-phosphogalactonate aldolase | 2-Dehydro-3-deoxy-D-galactonate 6-phosphate <-> Glyceraldehyde 3-phosphate + Pyruvate | cytoplasm | 4.1.2.21 | WP_003099587.1 or IAK_RS0103005 | -
GALU: UTP-Glucose-1-Phosphate Uridylyltransferase | D-Glucose 1-phosphate + H+ + UTP <-> Diphosphate + UDPglucose | cytoplasm | 2.7.7.9 | WP_003088639.1 or IAK_RS0110795 | -
UDPG4E: UDPglucose 4-Epimerase | UDPglucose <-> UDP-D-galactose(2-) | cytoplasm | 5.1.3.2 | IAK_RS0122970 or WP_042179637.1 or IAK_RS31930 or IAK_RS0107410 | -